# Base excision repair - Xenorhabdus nematophila AN6/1
KEGG pathway xnm03410
Organism: Xenorhabdus nematophila AN6/1 (Prokaryotes > Bacteria > Enterobacteria > Xenorhabdus)
Projected from a reference pathway through KEGG orthologs, so not all of it need apply to this organism.
Class: Genetic Information Processing > Replication and repair

Base excision repair (BER) is the predominant DNA damage repair pathway for the processing of small base lesions, derived from oxidation and alkylation damages. BER is normally defined as DNA repair initiated by lesion-specific DNA glycosylases and completed by either of the two sub-pathways: short-patch BER where only one nucleotide is replaced and long-patch BER where 2-13 nucleotides are replaced. Each sub-pathway of BER relies on the formation of protein complexes that assemble at the site of the DNA lesion and facilitate repair in a coordinated fashion. This process of complex formation appears to provide an increase in specificity and efficiency to the BER pathway, thereby facilitating the maintenance of genome integrity by preventing the accumulation of highly toxic repair intermediates.

Genes
- nth (XNC2_2245): endonuclease III; DNA glycosylase/apyrimidinic (AP) lyase, acts on 5-formyluracil and 5-hydroxymethyluracil [K10773; EC 3.2.2.-, 4.2.99.18]
- ung (XNC2_3128): uracil-DNA-glycosylase [K03648; EC 3.2.2.27]
- mutY (XNC2_3005): adenine DNA glycosylase [K03575; EC 3.2.2.31]
- mutM (XNC2_0168): formamidopyrimidine DNA glycosylase, also acts on 5-formyluracil and 5-hydroxymethyluracil [K10563; EC 3.2.2.23, 4.2.99.18]
- XNC2_3158: putative DNA-3-methyladenine glycosylase II [K01247; EC 3.2.2.21]
- tag (XNC2_4348): 3-methyl-adenine DNA glycosylase I, constitutive [K01246; EC 3.2.2.20]
- xthA (XNC2_2399): exonuclease III [K01142; EC 3.1.11.2]
- nfo (XNC2_2662): endonuclease IV, with intrinsic 3'-5' exonuclease activity [K01151; EC 3.1.21.2]
- polA (XNC2_4181): multifunctional DNA polymerase I: 5'->3' exonuclease (N-terminal); 3'->5' polymerase; 3'->5' exonuclease (C-terminal) [K02335; EC 2.7.7.7]
- recJ (XNC2_1115): ssDNA exonuclease, 5'--> 3'-specific, Mg-dependent [K07462; EC 3.1.-.-]
- ligA (XNC2_3087): DNA ligase [K01972; EC 6.5.1.2]
- ligB (XNC2_4358): DNA ligase [K01972; EC 6.5.1.2]
